Exchange and demand reactions in Helicobacter pylori P12
Subsystem of 570508.6 (emmamglass/PATHGENN), a genome-scale metabolic model of Helicobacter pylori P12. It holds 54 reactions.

Boundary reactions, extracellular, both ways: Ca2+; Phosphate; D-Fructose; K+; L-Tryptophan; Citrate; L-Asparagine; BIOT; Oxalate; 2-Oxoglutarate; N2; Oxaloacetate; Cl-; Tetrathionate; L-Phenylalanine; Guanosine; Thiamin; Nitrate; L-Leucine; L-Proline; L-Histidine; Co2+; Folate; Mg; Adenosine; Deoxycytidine; Nicotinamide; Mn2+; L-Threonine; Riboflavin; Fe2+; L-Tyrosine; Pyridoxol; Citrulline; L-Methionine; L-Cysteine; L-Alanine; PAN; L-Valine; Na+; H2O; Nitrite; H+; methymenaquinol 7; L-Arginine; L-Aspartate; L-Glutamine; L-Glutamate; Glycine; L-Isoleucine; L-Lysine; L-Serine; D-Glucose.
Boundary reactions, cytosol, leaves the system: Biomass.